AGORA2 Acinetobacter baumannii Naval 18: NAD metabolism
Organism: Acinetobacter baumannii Naval 18
19 reactions and 19 genes.

1. L-aspartate oxidase, EC 1.4.3.16
   L-aspartate + Water + O2 → Hydrogen peroxide + Ammonium + Oxaloacetate  (cytosol)
   Genes: Acinetobacter_baumannii_Naval_18__.RAST.CDS.2970

2. L-aspartate oxidase, EC 1.4.3.16
   L-aspartate + Fumarate → proton + Iminoaspartate + Succinate  (cytosol)

3. quinolinate synthase, EC 4.1.99.-
   Dihydroxyacetone phosphate + Iminoaspartate → 2 Water + hydrogenphosphate + quinolinate(2-)  (cytosol)
   Genes: 903897.3.3236.peg

4. Nicotinate-Nucleotide Diphosphorylase (Carboxylating), EC 2.4.2.19
   2 proton + 5-Phospho-alpha-D-ribose 1-diphosphate + quinolinate(2-) → Carbon dioxide + Nicotinate D-ribonucleotide + Diphosphate  (cytosol)
   Genes: 903897.3.3057.peg

5. Nicotinate-Nucleotide Adenylyltransferase, EC 2.7.7.1, 2.7.7.18
   ATP + proton + Nicotinate D-ribonucleotide → Deamino-NAD+ + Diphosphate  (cytosol)
   Genes: 903897.3.1791_6.peg

6. NAD synthase (nh3), EC 6.3.1.5, 6.3.5.1
   ATP + Deamino-NAD+ + Ammonium → AMP + proton + Nicotinamide adenine dinucleotide + Diphosphate  (cytosol)
   Genes: 903897.3.3382.peg

7. NAD Synthase (Glutamine-Hydrolysing), EC 6.3.5.1
   ATP + Deamino-NAD+ + L-glutamine + Water → AMP + L-glutamate + proton + Nicotinamide adenine dinucleotide + Diphosphate  (cytosol)
   Genes: Acinetobacter_baumannii_Naval_18__.RAST.CDS.4054

8. Nicotinate-nucleotide dimethylbenzimidazole phosphoribosyltransferase, EC 2.4.2.21
   5,6-Dimethylbenzimidazole + Nicotinate D-ribonucleotide → N1-(5-Phospho-alpha-D-ribosyl)-5,6-dimethylbenzimidazole + proton + Nicotinate  (cytosol)
   Genes: Acinetobacter_baumannii_Naval_18__.RAST.CDS.4507

9. NAPRTase, EC 2.4.2.11
   proton + Nicotinate + 5-Phospho-alpha-D-ribose 1-diphosphate → Nicotinate D-ribonucleotide + Diphosphate  (cytosol)
   Genes: Acinetobacter_baumannii_Naval_18__.RAST.CDS.1673

10. Nicotinate D-Ribonucleotide Phosphohydrolase, EC 3.1.3.-, 3.1.3.5
   Water + Nicotinate D-ribonucleotide → Nicotinate D-ribonucleoside + hydrogenphosphate  (cytosol)
   Genes: Acinetobacter_baumannii_Naval_18__.RAST.CDS.1823

11. nucleotide phosphatase, EC 2.4.2.1
   proton + Nicotinate + alpha-D-Ribose 1-phosphate ⇌ Nicotinate D-ribonucleoside + hydrogenphosphate  (cytosol)
   Genes: Acinetobacter_baumannii_Naval_18__.RAST.CDS.3106

12. L-aspartate oxidase, EC 1.4.3.16
   L-aspartate + O2 → Hydrogen peroxide + proton + Iminoaspartate  (cytosol)
   Genes: 903897.3.1811.peg

13. NAD Kinase, EC 2.7.1.23
   ATP + Nicotinamide adenine dinucleotide → ADP + proton + Nicotinamide adenine dinucleotide phosphate  (cytosol)
   Genes: Acinetobacter_baumannii_Naval_18__.RAST.CDS.2602

14. NAD kinase (dTTP), EC 2.7.1.23
   dTTP + Nicotinamide adenine dinucleotide → dTDP + proton + Nicotinamide adenine dinucleotide phosphate  (cytosol)
   Genes: Acinetobacter_baumannii_Naval_18__.RAST.CDS.2602

15. Purine-Nucleoside Phosphorylase, EC 2.4.2.-, 2.4.2.1
   hydrogenphosphate + N-Ribosylnicotinamide ⇌ proton + Nicotinamide + alpha-D-Ribose 1-phosphate  (cytosol)
   Genes: Acinetobacter_baumannii_Naval_18__.RAST.CDS.3106

16. Nicotinamide Ribotide (NMN) Synthetase, EC 2.4.2.12
   proton + Nicotinamide + 5-Phospho-alpha-D-ribose 1-diphosphate → NMN + Diphosphate  (cytosol)
   Genes: Acinetobacter_baumannii_Naval_18__.RAST.CDS.1906

17. nicotinamide-nucleotide adenylyltransferase, EC 2.7.7.1, 2.7.7.18
   ATP + proton + NMN → Nicotinamide adenine dinucleotide + Diphosphate  (cytosol)
   Genes: Acinetobacter_baumannii_Naval_18__.RAST.CDS.2990

18. nicotinamidase, EC 3.5.1.19
   Water + Nicotinamide → Nicotinate + Ammonium  (cytosol)
   Genes: Acinetobacter_baumannii_Naval_18__.RAST.CDS.3109

19. NAD(P) transhydrogenase (B-specific), EC 1.6.1.1
   Nicotinamide adenine dinucleotide + Nicotinamide adenine dinucleotide phosphate - reduced ⇌ Nicotinamide adenine dinucleotide - reduced + Nicotinamide adenine dinucleotide phosphate  (cytosol)
   Genes: Acinetobacter_baumannii_Naval_18__.RAST.CDS.2704 or (Acinetobacter_baumannii_Naval_18__.RAST.CDS.3815 or Acinetobacter_baumannii_Naval_18__.RAST.CDS.3814) or Acinetobacter_baumannii_Naval_18__.RAST.CDS.3816